MetaCyc:L-methionine biosynthesis II in an organism or community that the file does not name
Subsystem of Model Exported from COBRA Toolbox (emilpaulitz/PCM), a genome-scale metabolic model of an organism or community that the file does not name. It holds 4 reactions and 2 genes.

reaction | equation | compartment | EC | gene rule | PMID
H-Ser kinase | Adenosine 5-triphosphate + Homoserine + 0.216762 prot_G00482 -> Adenosine 5-diphosphate + H+, proton + O-Phosphohomoserine | chloroplast | 2.7.1.39 | ATTaz_0_2G17380 | -
5-Methyltetrahydropteroyltri-L-glutamate:L-homocysteine S-methyltransferase | 5-Methyltetrahydropteroyltri-L-glutamate + Homocysteine + 35.1426 prot_G01524 -> L-Methionine + Tetrahydropteroyltri-L-glutamate | chloroplast | 2.1.1.14 | ATTaz_0_5G28540 | -
R11100 | Dehydroalanine + 0.446751 prot_standard -> 2-Iminopropanoate | chloroplast | 4.1.99.1, 4.1.99.2, 4.3.1.17, 4.3.3.8 | - | -
2-iminopropanoate aminohydrolase | H2O, water + 2-Iminopropanoate + 0.446751 prot_standard -> Pyruvate + Ammonia | chloroplast | 3.5.99.10, 4.1.99.1, 4.1.99.2, 4.3.1.17 | - | -